# Biosynthesis of secondary metabolites - Paraburkholderia phytofirmans PsJN (part 2 of 3)
KEGG pathway bpy01110
Organism: Paraburkholderia phytofirmans PsJN (Prokaryotes > Bacteria > Betaproteobacteria > Paraburkholderia)
Derived from the reference map by orthology, which does not show that the pathway is active here.
Only part of this genome's gene assignments is listed here.

C5 isoprenoid biosynthesis, non-mevalonate pathway (module M00096, partly present):
Step 6: 2-C-Methyl-D-erythritol 2,4-cyclodiphosphate <=> 1-Hydroxy-2-methyl-2-butenyl 4-diphosphate. 2-C-Methyl-D-erythritol 2,4-cyclodiphosphate + 2 Reduced ferredoxin <=> 1-Hydroxy-2-methyl-2-butenyl 4-diphosphate + H2O + 2 Oxidized ferredoxin (R08689, EC 1.17.7.1). Catalysed by (E)-4-hydroxy-3-methylbut-2-enyl-diphosphate synthase: Bphyt_2541. Alternatively: 1-Hydroxy-2-methyl-2-butenyl 4-diphosphate + H2O + Oxidized flavodoxin <=> 2-C-Methyl-D-erythritol 2,4-cyclodiphosphate + Reduced flavodoxin (R10859, EC 1.17.7.3). Catalysed by (E)-4-hydroxy-3-methylbut-2-enyl-diphosphate synthase: Bphyt_2541.
Step 7: 1-Hydroxy-2-methyl-2-butenyl 4-diphosphate <=> Isopentenyl diphosphate. 1-Hydroxy-2-methyl-2-butenyl 4-diphosphate + 2 Reduced ferredoxin + 2 H+ <=> Isopentenyl diphosphate + 2 Oxidized ferredoxin + H2O (R05884, EC 1.17.7.4). Catalysed by 4-hydroxy-3-methylbut-2-en-1-yl diphosphate reductase: Bphyt_3146, Bphyt_7036.
Step 8: Isopentenyl diphosphate <=> Dimethylallyl diphosphate. Reaction R01123.

Lysine biosynthesis, DAP aminotransferase pathway, aspartate => lysine (module M00527, partly present):
Step 1: L-Aspartate <=> 4-Phospho-L-aspartate. Reaction R00480 (Bphyt_2506), as in step 1 of module M00018.
Step 2: 4-Phospho-L-aspartate <=> L-Aspartate 4-semialdehyde. Reaction R02291 (Bphyt_6846), as in step 2 of module M00018.
Step 3: L-Aspartate 4-semialdehyde <=> (2S,4S)-4-Hydroxy-2,3,4,5-tetrahydrodipicolinate. L-Aspartate 4-semialdehyde + Pyruvate <=> (2S,4S)-4-Hydroxy-2,3,4,5-tetrahydrodipicolinate + H2O (R10147, EC 4.3.3.7). Catalysed by 4-hydroxy-tetrahydrodipicolinate synthase: Bphyt_1483, Bphyt_2548, Bphyt_5899, Bphyt_6243.
Step 4: (2S,4S)-4-Hydroxy-2,3,4,5-tetrahydrodipicolinate <=> 2,3,4,5-Tetrahydrodipicolinate. 2,3,4,5-Tetrahydrodipicolinate + NAD+ + H2O <=> (2S,4S)-4-Hydroxy-2,3,4,5-tetrahydrodipicolinate + NADH + H+ (R04198, EC 1.17.1.8). Catalysed by 4-hydroxy-tetrahydrodipicolinate reductase: Bphyt_3383. Alternatively: 2,3,4,5-Tetrahydrodipicolinate + NADP+ + H2O <=> (2S,4S)-4-Hydroxy-2,3,4,5-tetrahydrodipicolinate + NADPH + H+ (R04199, EC 1.17.1.8). Catalysed by 4-hydroxy-tetrahydrodipicolinate reductase: Bphyt_3383.
Step 5: 2,3,4,5-Tetrahydrodipicolinate <=> LL-2,6-Diaminoheptanedioate. Reaction R07613.
Step 6: LL-2,6-Diaminoheptanedioate <=> meso-2,6-Diaminoheptanedioate (R02735, EC 5.1.1.7). Catalysed by diaminopimelate epimerase: Bphyt_0349.
Step 7: meso-2,6-Diaminoheptanedioate <=> L-Lysine. meso-2,6-Diaminoheptanedioate <=> L-Lysine + CO2 (R00451, EC 4.1.1.20). Catalysed by diaminopimelate decarboxylase: Bphyt_0136, Bphyt_3606, Bphyt_7089.

Ornithine-ammonia cycle (module M00978, partly present):
Step 1: Ammonia <=> L-Glutamine. ATP + L-Glutamate + Ammonia <=> ADP + Orthophosphate + L-Glutamine (R00253, EC 6.3.1.2). Catalysed by glutamine synthetase: Bphyt_2006, Bphyt_2615, Bphyt_4666.
Step 2: L-Glutamine <=> Carbamoyl phosphate. 2 ATP + L-Glutamine + HCO3- + H2O <=> 2 ADP + Orthophosphate + L-Glutamate + Carbamoyl phosphate (R00575, EC 6.3.5.5). Catalysed by carbamoyl-phosphate synthase large subunit: Bphyt_2867; carbamoyl-phosphate synthase small subunit: Bphyt_2868.
Step 3: Carbamoyl phosphate <=> L-Citrulline. Carbamoyl phosphate + L-Ornithine <=> Orthophosphate + L-Citrulline (R01398, EC 2.1.3.3). Catalysed by ornithine carbamoyltransferase: Bphyt_3205, Bphyt_5576.
Step 4: L-Citrulline <=> N-(L-Arginino)succinate. ATP + L-Citrulline + L-Aspartate <=> AMP + Diphosphate + N-(L-Arginino)succinate (R01954, EC 6.3.4.5). Catalysed by argininosuccinate synthase: Bphyt_3206.
Step 5: N-(L-Arginino)succinate <=> L-Arginine. N-(L-Arginino)succinate <=> Fumarate + L-Arginine (R01086, EC 4.3.2.1). Catalysed by argininosuccinate lyase: Bphyt_1065.
Step 6: L-Arginine <=> CO2 + Ammonia. Reaction R13308.

C10-C20 isoprenoid biosynthesis, bacteria (module M00364, partly present):
Step 1: Dimethylallyl diphosphate + Isopentenyl diphosphate <=> Geranyl diphosphate. Dimethylallyl diphosphate + Isopentenyl diphosphate <=> Diphosphate + Geranyl diphosphate (R01658, EC 2.5.1.1). Catalysed by farnesyl diphosphate synthase: Bphyt_6782.
Step 2: Geranyl diphosphate + Isopentenyl diphosphate <=> trans,trans-Farnesyl diphosphate. Geranyl diphosphate + Isopentenyl diphosphate <=> Diphosphate + trans,trans-Farnesyl diphosphate (R02003, EC 2.5.1.10). Catalysed by farnesyl diphosphate synthase: Bphyt_6782.
Step 3: trans,trans-Farnesyl diphosphate + Isopentenyl diphosphate <=> Geranylgeranyl diphosphate. Reaction R02061.

Further reactions:
  trans,trans-Farnesyl diphosphate <=> Presqualene diphosphate. 2 trans,trans-Farnesyl diphosphate <=> Diphosphate + Presqualene diphosphate (R00702, EC 2.5.1.21). Catalysed by farnesyl-diphosphate farnesyltransferase: Bphyt_4026.
  Presqualene diphosphate <=> Squalene. Presqualene diphosphate + NADPH + H+ <=> Diphosphate + Squalene + NADP+ (R02872, EC 2.5.1.21). Catalysed by farnesyl-diphosphate farnesyltransferase: Bphyt_4026.
  3-Oxo-OPC8-CoA <=> OPC6-CoA. OPC6-CoA + Acetyl-CoA <=> CoA + 3-Oxo-OPC8-CoA (R07891, EC 2.3.1.16). Catalysed by acetyl-CoA acyltransferase: Bphyt_0663, Bphyt_5101.
  3-Oxo-OPC6-CoA <=> OPC4-CoA. OPC4-CoA + Acetyl-CoA <=> CoA + 3-Oxo-OPC6-CoA (R07895, EC 2.3.1.16). Catalysed by acetyl-CoA acyltransferase: Bphyt_0663, Bphyt_5101.
  3-Oxo-OPC4-CoA <=> (+)-7-Isojasmonic acid CoA. (+)-7-Isojasmonic acid CoA + Acetyl-CoA <=> CoA + 3-Oxo-OPC4-CoA (R07899, EC 2.3.1.16). Catalysed by acetyl-CoA acyltransferase: Bphyt_0663, Bphyt_5101.
  Geranylgeranyl diphosphate <=> Prephytoene diphosphate. 2 Geranylgeranyl diphosphate <=> Diphosphate + Prephytoene diphosphate (R02065, EC 2.5.1.32). Catalysed by 15-cis-phytoene synthase: Bphyt_1883.
  Prephytoene diphosphate <=> 15-cis-Phytoene. Prephytoene diphosphate <=> Diphosphate + 15-cis-Phytoene (R04218, EC 2.5.1.32). Catalysed by 15-cis-phytoene synthase: Bphyt_1883.
  Acetyl-CoA <=> Acetoacetyl-CoA. 2 Acetyl-CoA <=> CoA + Acetoacetyl-CoA (R00238, EC 2.3.1.16, 2.3.1.9). Catalysed by acetyl-CoA C-acetyltransferase: Bphyt_0461, Bphyt_1673, Bphyt_1844, Bphyt_1850, Bphyt_1927, Bphyt_4419; acetyl-CoA acyltransferase: Bphyt_0663, Bphyt_5101.
  trans-Anhydromevalonate 5-phosphate <=> Isopentenyl phosphate. trans-Anhydromevalonate 5-phosphate <=> Isopentenyl phosphate + CO2 (R12895, EC 4.1.1.126). Catalysed by flavin prenyltransferase: Bphyt_3525, Bphyt_7139.
  4-Hydroxy-3-polyprenylbenzoate <=> 2-Polyprenylphenol. 2-Polyprenylphenol + CO2 <=> 4-Hydroxy-3-polyprenylbenzoate (R04985, EC 4.1.1.98). Catalysed by flavin prenyltransferase: Bphyt_3525, Bphyt_7139.
  5-Methoxy-2-methyl-3-(all-trans-polyprenyl)benzene-1,4-diol <=> 3-Demethylubiquinol. 5-Methoxy-2-methyl-3-(all-trans-polyprenyl)benzene-1,4-diol + Reduced acceptor + Oxygen <=> 3-Demethylubiquinol + Acceptor + H2O (R12067, EC 1.14.99.60). Catalysed by 3-demethoxyubiquinol 3-hydroxylase: Bphyt_3480.
  D-Fructose 6-phosphate <=> D-Mannose 6-phosphate. D-Mannose 6-phosphate <=> D-Fructose 6-phosphate (R00772, EC 5.3.1.8). Catalysed by mannose-1-phosphate guanylyltransferase / mannose-6-phosphate isomerase: Bphyt_0817, Bphyt_1722, Bphyt_1954, Bphyt_6271.
  D-Mannose 6-phosphate <=> D-Mannose 1-phosphate (R01818, EC 5.4.2.8). Catalysed by phosphomannomutase / phosphoglucomutase: Bphyt_0920.
  D-Mannose 1-phosphate <=> GDP-mannose. GTP + D-Mannose 1-phosphate <=> Diphosphate + GDP-mannose (R00885, EC 2.7.7.13). Catalysed by mannose-1-phosphate guanylyltransferase / mannose-6-phosphate isomerase: Bphyt_0817, Bphyt_1722, Bphyt_1954, Bphyt_6271.
  L-Galactose <=> L-Galactono-1,4-lactone. L-Galactose + NAD+ <=> L-Galactono-1,4-lactone + NADH + H+ (R07675, EC 1.1.1.122). Catalysed by D-threo-aldose 1-dehydrogenase: Bphyt_4190, Bphyt_5474, Bphyt_6915.
  Uroporphyrinogen III <=> Precorrin 2. 2 S-Adenosyl-L-methionine + Uroporphyrinogen III <=> 2 S-Adenosyl-L-homocysteine + Precorrin 2 (R03194, EC 2.1.1.107). Catalysed by uroporphyrin-III C-methyltransferase: Bphyt_0975, Bphyt_1982, Bphyt_4999; uroporphyrinogen III methyltransferase / synthase: Bphyt_1070.
  Anthranilate <=> Anthraniloyl-CoA. ATP + Anthranilate + CoA <=> AMP + Diphosphate + Anthraniloyl-CoA (R00982, EC 6.2.1.32). Catalysed by 2-aminobenzoate-CoA ligase: Bphyt_7161.
  Anthraniloyl-CoA <=> 2-Methylquinolin-4-ol. Anthraniloyl-CoA + 2 Malonyl-CoA <=> 2-Methylquinolin-4-ol + 3 CO2 + 3 CoA (R12049, EC 2.3.1.-). Catalysed by acyl carrier protein: Bphyt_2909, Bphyt_3062, Bphyt_3063, Bphyt_3838.
  Indoleglycerol phosphate <=> Indole. Indoleglycerol phosphate <=> Indole + D-Glyceraldehyde 3-phosphate (R02340, EC 4.2.1.20). Catalysed by tryptophan synthase alpha chain: Bphyt_6840; tryptophan synthase beta chain: Bphyt_6842.
  L-Methionine <=> S-Adenosyl-L-methionine. Orthophosphate + Diphosphate + S-Adenosyl-L-methionine <=> ATP + L-Methionine + H2O (R00177, EC 2.5.1.6). Catalysed by S-adenosylmethionine synthetase: Bphyt_0351.
  L-4-Hydroxyphenylglycine + L-Arginine + L-Serine <=> Nocardicin G. 5 ATP + 3 L-4-Hydroxyphenylglycine + L-Arginine + L-Serine + H2O <=> 5 AMP + 5 Diphosphate + Nocardicin G + L-4-Hydroxyphenylglycyl-L-arginine (R10880). Catalysed by MbtH protein: Bphyt_4064.
  Phosphoenolpyruvate <=> 3-Phosphonopyruvate (R00661, EC 5.4.2.9). Catalysed by phosphoenolpyruvate phosphomutase: Bphyt_5999.
  3-Phosphonopyruvate <=> Phosphonoacetaldehyde. 3-Phosphonopyruvate <=> Phosphonoacetaldehyde + CO2 (R04053, EC 4.1.1.82). Catalysed by phosphonopyruvate decarboxylase: Bphyt_5998.
  L-Serine <=> O-Acetyl-L-serine. L-Serine + Acetyl-CoA <=> O-Acetyl-L-serine + CoA (R00586, EC 2.3.1.30). Catalysed by serine O-acetyltransferase: Bphyt_2515, Bphyt_4287, Bphyt_6012.
  (S)-beta-Tyrosyl-[pcp] <=> (S)-3-Chloro-beta-tyrosyl-[pcp]. (S)-beta-Tyrosyl-[pcp] + FADH2 + Cl- + Oxygen + H+ <=> (S)-3-Chloro-beta-tyrosyl-[pcp] + FAD + 2 H2O (R11368, EC 1.14.19.-). Catalysed by flavin reductase: Bphyt_1723.
  Prephenate <=> L-Arogenate. Oxaloacetate + L-Arogenate <=> L-Aspartate + Prephenate (R01731, EC 2.6.1.57). Catalysed by aromatic-amino-acid transaminase: Bphyt_1395, Bphyt_5384, Bphyt_6526.
  (R)-2-Aza-beta-tyrosyl-[pcp] <=> (R)-2-Aza-3-chloro-beta-tyrosyl-[pcp]. (R)-2-Aza-beta-tyrosyl-[pcp] + FADH2 + Cl- + Oxygen + H+ <=> (R)-2-Aza-3-chloro-beta-tyrosyl-[pcp] + FAD + 2 H2O (R11393, EC 1.14.19.-). Catalysed by flavin reductase: Bphyt_1723.
  L-Arogenate <=> L-Phenylalanine. L-Arogenate <=> L-Phenylalanine + H2O + CO2 (R00691, EC 4.2.1.51, 4.2.1.91). Catalysed by cyclohexadienyl dehydratase: Bphyt_3891; chorismate mutase / prephenate dehydratase: Bphyt_3006.
  3-Dehydroshikimate <=> 3,4-Dihydroxybenzoate. 3-Dehydroshikimate <=> 3,4-Dihydroxybenzoate + H2O (R01627, EC 4.2.1.118). Catalysed by 3-dehydroshikimate dehydratase: Bphyt_4567.
  L-Glutamate + L-Cysteine => gamma-L-Glutamyl-L-cysteine. ATP + L-Glutamate + L-Cysteine <=> ADP + Orthophosphate + gamma-L-Glutamyl-L-cysteine (R00894, EC 6.3.2.2). Catalysed by glutamate---cysteine ligase: Bphyt_0110, Bphyt_0527, Bphyt_3953.
  L-Histidine => Hercynine. L-Histidine + 3 S-Adenosyl-L-methionine + H+ <=> Hercynine + 3 S-Adenosyl-L-homocysteine (R01169, EC 2.1.1.44). Catalysed by L-histidine Nalpha-methyltransferase: Bphyt_7042.
  trans,trans-Farnesyl diphosphate <=> di-trans,poly-cis-Undecaprenyl diphosphate. trans,trans-Farnesyl diphosphate + 8 Isopentenyl diphosphate <=> di-trans,poly-cis-Undecaprenyl diphosphate + 8 Diphosphate (R06447, EC 2.5.1.31). Catalysed by undecaprenyl diphosphate synthase: Bphyt_2451.
  trans,trans-Farnesyl diphosphate <=> all-trans-Octaprenyl diphosphate. trans,trans-Farnesyl diphosphate + 5 Isopentenyl diphosphate <=> all-trans-Octaprenyl diphosphate + 5 Diphosphate (R09248, EC 2.5.1.90). Catalysed by octaprenyl-diphosphate synthase: Bphyt_3450.
  S-Farnesyl protein <=> Protein C-terminal S-farnesyl-L-cysteine. S-Farnesyl protein + H2O <=> Protein C-terminal S-farnesyl-L-cysteine + Peptide (R09845, EC 3.4.24.84). Catalysed by STE24 endopeptidase: Bphyt_2969.
  Acyl-carrier protein + Malonyl-CoA <=> Malonyl-[acyl-carrier protein]. Malonyl-CoA + Acyl-carrier protein <=> CoA + Malonyl-[acyl-carrier protein] (R01626, EC 2.3.1.39). Catalysed by [acyl-carrier-protein] S-malonyltransferase: Bphyt_2911.
  Acetyl-CoA <=> Malonyl-CoA. ATP + Acetyl-CoA + HCO3- <=> ADP + Orthophosphate + Malonyl-CoA (R00742, EC 6.4.1.2). Catalysed by acetyl-CoA carboxylase, biotin carboxylase subunit: Bphyt_3427; acetyl-CoA carboxylase carboxyl transferase subunit alpha: Bphyt_2508; acetyl-CoA carboxylase carboxyl transferase subunit beta: Bphyt_6839; acetyl-CoA carboxylase biotin carboxyl carrier protein: Bphyt_3426.
  Acetaldehyde <=> Acetate. Acetaldehyde + NAD+ + H2O <=> Acetate + NADH + H+ (R00710, EC 1.2.1.3). Catalysed by aldehyde dehydrogenase (NAD+): Bphyt_1095, Bphyt_1517, Bphyt_5195, Bphyt_5518, Bphyt_6025, Bphyt_6154, Bphyt_7193.
  Acetate <=> Acetyl-CoA. ATP + Acetate + CoA <=> AMP + Diphosphate + Acetyl-CoA (R00235, EC 6.2.1.1). Catalysed by acetyl-CoA synthetase: Bphyt_1416, Bphyt_2727, Bphyt_5594, Bphyt_5649, Bphyt_6450.
  Propanoyl-CoA + Acetyl-CoA <=> 2-Methylacetoacetyl-CoA. Propanoyl-CoA + Acetyl-CoA <=> CoA + 2-Methylacetoacetyl-CoA (R00927, EC 2.3.1.16). Catalysed by acetyl-CoA acyltransferase: Bphyt_0663, Bphyt_5101.
  cis-beta-D-Glucosyl-2-hydroxycinnamate <=> cis-2-Hydroxycinnamate. cis-beta-D-Glucosyl-2-hydroxycinnamate + H2O <=> cis-2-Hydroxycinnamate + D-Glucose (R04998, EC 3.2.1.21). Catalysed by beta-glucosidase: Bphyt_5888.
  Acetaldehyde <=> Acetate. Acetaldehyde + NADP+ + H2O <=> Acetate + NADPH + H+ (R00711, EC 1.2.1.-). Catalysed by aldehyde dehydrogenase: Bphyt_0024.
  Malonyl-CoA <=> Dodecanoyl-[acyl-carrier protein]. Malonyl-CoA + Acetyl-CoA <=> Dodecanoyl-[acyl-carrier protein] (R11671). Catalysed by 3-oxoacyl-[acyl-carrier protein] reductase: Bphyt_0979, Bphyt_1094, Bphyt_1303, Bphyt_1428, Bphyt_1675, Bphyt_2144, Bphyt_2165, Bphyt_2392, Bphyt_2910, Bphyt_3052, Bphyt_4455, Bphyt_6213, Bphyt_6446, Bphyt_6655; enoyl-[acyl-carrier protein] reductase I: Bphyt_2502; [acyl-carrier-protein] S-malonyltransferase: Bphyt_2911.
  4-Hydroxybenzoyl-CoA <=> 4-Hydroxybenzoate. 4-Hydroxybenzoyl-CoA + H2O <=> 4-Hydroxybenzoate + CoA (R01301, EC 3.1.2.23). Catalysed by 4-hydroxybenzoyl-CoA thioesterase: Bphyt_7163.
  Phosphoenolpyruvate + Glycerone <=> Pyruvate + Glycerone phosphate (R01012, EC 2.7.1.121). Catalysed by phosphoenolpyruvate---glycerone phosphotransferase subunit DhaK: Bphyt_5631.
  Pyruvate <=> Phosphoenolpyruvate. ATP + Pyruvate + H2O <=> AMP + Phosphoenolpyruvate + Orthophosphate (R00199, EC 2.7.9.2). Catalysed by pyruvate, water dikinase: Bphyt_2438.
  Pyruvate <=> Phosphoenolpyruvate. ATP + Pyruvate <=> ADP + Phosphoenolpyruvate (R00200, EC 2.7.1.40). Catalysed by pyruvate kinase: Bphyt_3276.
  Pyruvate <=> Acetyl-CoA. Pyruvate + CoA + NAD+ <=> Acetyl-CoA + CO2 + NADH + H+ (R00209, EC 1.2.1.104). Catalysed by pyruvate dehydrogenase E1 component: Bphyt_2591, Bphyt_3972; dihydrolipoyl dehydrogenase: Bphyt_1642, Bphyt_2589; pyruvate dehydrogenase E2 component (dihydrolipoyllysine-residue acetyltransferase): Bphyt_2590, Bphyt_5918.
  Oxaloacetate <=> Phosphoenolpyruvate. GTP + Oxaloacetate <=> GDP + Phosphoenolpyruvate + CO2 (R00431, EC 4.1.1.32). Catalysed by phosphoenolpyruvate carboxykinase (GTP): Bphyt_0304.
  Oxaloacetate <=> Phosphoenolpyruvate. ITP + Oxaloacetate <=> IDP + Phosphoenolpyruvate + CO2 (R00726, EC 4.1.1.32). Catalysed by phosphoenolpyruvate carboxykinase (GTP): Bphyt_0304.
  4-Coumarate <=> 4-Hydroxystyrene. 4-Coumarate <=> 4-Hydroxystyrene + CO2 (R02952, EC 4.1.1.102). Catalysed by flavin prenyltransferase: Bphyt_3525, Bphyt_7139.
  Feruloyl-CoA <=> 4-Hydroxy-3-methoxyphenyl-beta-hydroxypropanoyl-CoA. Feruloyl-CoA + H2O <=> 4-Hydroxy-3-methoxyphenyl-beta-hydroxypropanoyl-CoA (R05772, EC 4.1.2.61). Catalysed by feruloyl-CoA hydratase/lyase: Bphyt_4022.
  4-Hydroxy-3-methoxyphenyl-beta-hydroxypropanoyl-CoA <=> 4-Hydroxy-3-methoxy-benzaldehyde. 4-Hydroxy-3-methoxyphenyl-beta-hydroxypropanoyl-CoA <=> 4-Hydroxy-3-methoxy-benzaldehyde + Acetyl-CoA (R05773, EC 4.1.2.61). Catalysed by feruloyl-CoA hydratase/lyase: Bphyt_4022.
  Sinapyl alcohol <=> Syringyl lignin (R03919, EC 1.11.1.21). Catalysed by catalase-peroxidase: Bphyt_2078.
  Dopamine <=> 3,4-Dihydroxyphenylacetaldehyde. Dopamine + H2O + Oxygen <=> 3,4-Dihydroxyphenylacetaldehyde + Ammonia + Hydrogen peroxide (R04300, EC 1.4.3.21). Catalysed by primary-amine oxidase: Bphyt_1997.
  L-Tyrosine <=> 3-(4-Hydroxyphenyl)pyruvate. L-Tyrosine + 2-Oxoglutarate <=> 3-(4-Hydroxyphenyl)pyruvate + L-Glutamate (R00734, EC 2.6.1.57, 2.6.1.9). Catalysed by histidinol-phosphate aminotransferase: Bphyt_0582, Bphyt_3005, Bphyt_3559; aromatic-amino-acid transaminase: Bphyt_1395, Bphyt_5384, Bphyt_6526.
  Coniferyl alcohol <=> Guaiacyl lignin (R02596, EC 1.11.1.21). Catalysed by catalase-peroxidase: Bphyt_2078.
  4-Coumaryl alcohol <=> p-Hydroxyphenyl lignin (R04007, EC 1.11.1.21). Catalysed by catalase-peroxidase: Bphyt_2078.
  Dimethylallyl diphosphate <=> 1-Hydroxy-2-methyl-2-butenyl 4-diphosphate. Dimethylallyl diphosphate + 2 Oxidized ferredoxin + H2O <=> 1-Hydroxy-2-methyl-2-butenyl 4-diphosphate + 2 Reduced ferredoxin + 2 H+ (R08210, EC 1.17.7.4). Catalysed by 4-hydroxy-3-methylbut-2-en-1-yl diphosphate reductase: Bphyt_3146, Bphyt_7036.
  L-Valine <=> 3-Methyl-2-oxobutanoic acid. L-Valine + Pyruvate <=> 3-Methyl-2-oxobutanoic acid + L-Alanine (R01215, EC 2.6.1.66). Catalysed by alanine-synthesizing transaminase: Bphyt_1805.
  2-Oxoglutarate <=> Succinyl-CoA. 2-Oxoglutarate + CoA + NAD+ <=> Succinyl-CoA + CO2 + NADH + H+ (R08549, EC 1.2.1.105). Catalysed by 2-oxoglutarate dehydrogenase E1 component: Bphyt_1640, Bphyt_2120; dihydrolipoyl dehydrogenase: Bphyt_1642, Bphyt_2589; 2-oxoglutarate dehydrogenase E2 component (dihydrolipoamide succinyltransferase): Bphyt_1641.
  L-Glutamate <=> 2-Oxoglutarate. 2 L-Glutamate + NADP+ <=> L-Glutamine + 2-Oxoglutarate + NADPH + H+ (R00114, EC 1.4.1.13). Catalysed by glutamate synthase (NADPH) large chain: Bphyt_3591; glutamate synthase (NADPH) small chain: Bphyt_3590.
  L-Glutamate <=> L-Glutamyl 5-phosphate. ATP + L-Glutamate <=> ADP + L-Glutamyl 5-phosphate (R00239, EC 2.7.2.11). Catalysed by glutamate 5-kinase: Bphyt_3446.
  L-Glutamate <=> N-Acetyl-L-glutamate. Acetyl-CoA + L-Glutamate <=> CoA + N-Acetyl-L-glutamate (R00259, EC 2.3.1.1). Catalysed by glutamate N-acetyltransferase / amino-acid N-acetyltransferase: Bphyt_3460; amino-acid N-acetyltransferase: Bphyt_2623.
  N-Acetyl-L-glutamate <=> N-Acetyl-L-glutamate 5-phosphate. ATP + N-Acetyl-L-glutamate <=> ADP + N-Acetyl-L-glutamate 5-phosphate (R02649, EC 2.7.2.8). Catalysed by acetylglutamate kinase: Bphyt_0338.
  Uroporphyrinogen I <=> Coproporphyrinogen I. Uroporphyrinogen I <=> Coproporphyrinogen I + 4 CO2 (R04972, EC 4.1.1.37). Catalysed by uroporphyrinogen decarboxylase: Bphyt_3890.
  Coproporphyrinogen III <=> Coproporphyrin III. Coproporphyrinogen III + 3 Oxygen <=> Coproporphyrin III + 3 Hydrogen peroxide (R04178, EC 1.3.3.15). Catalysed by protoporphyrinogen/coproporphyrinogen III oxidase: Bphyt_0073.
  Protoporphyrin <=> Magnesium protoporphyrin. ATP + Protoporphyrin + Magnesium cation + H2O <=> ADP + Orthophosphate + Magnesium protoporphyrin + 2 H+ (R03877, EC 6.6.1.1). Catalysed by magnesium chelatase subunit I: Bphyt_5002.
  Heme <=> Heme O. Heme + H2O + trans,trans-Farnesyl diphosphate <=> Heme O + Diphosphate (R07411, EC 2.5.1.141). Catalysed by heme o synthase: Bphyt_0554.
  Heme O <=> Heme A. Heme O + H2O + 2 Acceptor <=> Heme A + 2 Reduced acceptor (R07412, EC 1.17.99.9). Catalysed by heme a synthase: Bphyt_0553.
  Heme <=> Biliverdin-IX-delta. Heme + 3 Reduced acceptor + 3 Oxygen <=> Biliverdin-IX-delta + CO + Fe2+ + 3 Acceptor + 3 H2O (R11816, EC 1.14.99.58). Catalysed by heme oxygenase (biliverdin-IX-beta and delta-forming): Bphyt_0397.
  3-Phospho-D-glycerate <=> 3-Phospho-D-glyceroyl phosphate. ATP + 3-Phospho-D-glycerate <=> ADP + 3-Phospho-D-glyceroyl phosphate (R01512, EC 2.7.2.3). Catalysed by phosphoglycerate kinase: Bphyt_3277.
  3-Phospho-D-glycerate <=> 3-Phosphonooxypyruvate. 3-Phospho-D-glycerate + NAD+ <=> 3-Phosphonooxypyruvate + NADH + H+ (R01513, EC 1.1.1.95). Catalysed by D-3-phosphoglycerate dehydrogenase / 2-oxoglutarate reductase: Bphyt_0303, Bphyt_6458.
  L-Serine <=> Pyruvate. L-Serine <=> Pyruvate + Ammonia (R00220, EC 4.3.1.17, 4.3.1.19). Catalysed by L-serine dehydratase: Bphyt_3884, Bphyt_5047; threonine dehydratase: Bphyt_0645, Bphyt_1872, Bphyt_2231.
  L-Serine <=> O-Phospho-L-serine. O-Phospho-L-serine + H2O <=> L-Serine + Orthophosphate (R00582, EC 3.1.3.3). Catalysed by phosphoserine phosphatase: Bphyt_1855.
  O-Phospho-L-serine <=> 3-Phosphonooxypyruvate. O-Phospho-L-serine + 2-Oxoglutarate <=> 3-Phosphonooxypyruvate + L-Glutamate (R04173, EC 2.6.1.52). Catalysed by phosphoserine aminotransferase: Bphyt_3007.
  L-Cystathionine <=> L-Homocysteine. L-Cystathionine + H2O <=> L-Homocysteine + Ammonia + Pyruvate (R01286, EC 4.4.1.13). Catalysed by cysteine-S-conjugate beta-lyase: Bphyt_1852.
  L-Homocysteine <=> L-Methionine. 5-Methyltetrahydrofolate + L-Homocysteine <=> Tetrahydrofolate + L-Methionine (R00946, EC 2.1.1.13). Catalysed by 5-methyltetrahydrofolate--homocysteine methyltransferase: Bphyt_0476, Bphyt_0477.
  2-(2'-Methylthio)ethylmalic acid <=> 3-(2'-Methylthio)ethylmalic acid (R08620, EC 4.2.1.170). Catalysed by 3-isopropylmalate/(R)-2-methylmalate dehydratase large subunit: Bphyt_2731, Bphyt_4646, Bphyt_6850.
  2-Oxo-5-methylthiopentanoic acid <=> Homomethionine. 2-Oxo-5-methylthiopentanoic acid + L-Amino acid <=> Homomethionine + 2-Oxo acid (R08622, EC 2.6.1.-). Catalysed by branched-chain amino acid aminotransferase: Bphyt_3280.
  L-Homocysteine <=> L-Methionine. 5-Methyltetrahydropteroyltri-L-glutamate + L-Homocysteine <=> Tetrahydropteroyltri-L-glutamate + L-Methionine (R04405, EC 2.1.1.14). Catalysed by 5-methyltetrahydropteroyltriglutamate--homocysteine methyltransferase: Bphyt_5364.
  D-Glycerate <=> 2-Phospho-D-glycerate. D-Glycerate + ATP <=> 2-Phospho-D-glycerate + ADP (R08572, EC 2.7.1.165). Catalysed by glycerate 2-kinase: Bphyt_1904.
  2-Phospho-D-glycerate <=> Phosphoenolpyruvate. 2-Phospho-D-glycerate <=> Phosphoenolpyruvate + H2O (R00658, EC 4.2.1.11). Catalysed by enolase 1/2/3: Bphyt_2560.
  2-Phospho-D-glycerate <=> 3-Phospho-D-glycerate (R01518, EC 5.4.2.11). Catalysed by 2,3-bisphosphoglycerate-dependent phosphoglycerate mutase: Bphyt_0534; 2,3-bisphosphoglycerate-dependent phosphoglycerate mutase: Bphyt_3348.
  Ammonia <=> Carbamoyl phosphate. ATP + Ammonia + HCO3- <=> ADP + Carbamoyl phosphate + H2O (R00150, EC 2.7.2.2). Catalysed by carbamate kinase: Bphyt_5577.
  Ammonia <=> L-Glutamine. L-Glutamine + H2O <=> L-Glutamate + Ammonia (R00256, EC 3.5.1.2, 3.5.1.38, 6.3.5.5). Catalysed by glutaminase: Bphyt_5532; carbamoyl-phosphate synthase large subunit: Bphyt_2867; carbamoyl-phosphate synthase small subunit: Bphyt_2868; glutamin-(asparagin-)ase: Bphyt_4228.
  L-Proline <=> (S)-1-Pyrroline-5-carboxylate. L-Proline + NAD+ <=> (S)-1-Pyrroline-5-carboxylate + NADH + H+ (R01248, EC 1.5.1.2). Catalysed by pyrroline-5-carboxylate reductase: Bphyt_0716.
  L-Proline <=> (S)-1-Pyrroline-5-carboxylate. L-Proline + NADP+ <=> (S)-1-Pyrroline-5-carboxylate + NADPH + H+ (R01251, EC 1.5.1.2). Catalysed by pyrroline-5-carboxylate reductase: Bphyt_0716.
  L-Proline <=> (S)-1-Pyrroline-5-carboxylate. L-Proline + Quinone <=> (S)-1-Pyrroline-5-carboxylate + Hydroquinone (R01253, EC 1.5.5.2). Catalysed by RHH-type transcriptional regulator, proline utilization regulon repressor / proline dehydrogenase / delta 1-pyrroline-5-carboxylate dehydrogenase: Bphyt_3887.
  ATP + Glycerol <=> ADP + sn-Glycerol 3-phosphate (R00847, EC 2.7.1.30). Catalysed by glycerol kinase: Bphyt_3321.
  ATP + Glycerone <=> ADP + Glycerone phosphate (R01011, EC 2.7.1.29). Catalysed by triose/dihydroxyacetone kinase / FAD-AMP lyase (cyclizing): Bphyt_6567.
  Links 1-Acylglycerol and Glycerol. 1-Acylglycerol + H2O <=> Glycerol + Fatty acid (R01351, EC 3.1.1.23). Catalysed by acylglycerol lipase: Bphyt_2989.
  Links D-Glyceraldehyde and D-Glycerate. D-Glyceraldehyde + NAD+ + H2O <=> D-Glycerate + NADH + H+ (R01752, EC 1.2.1.3). Catalysed by aldehyde dehydrogenase (NAD+): Bphyt_1095, Bphyt_1517, Bphyt_5195, Bphyt_5518, Bphyt_6025, Bphyt_6154, Bphyt_7193.
  Phosphatidate <=> CDP-diacylglycerol. CDP-diacylglycerol + H2O <=> CMP + Phosphatidate (R01797, EC 3.6.1.26). Catalysed by CDP-diacylglycerol pyrophosphatase: Bphyt_5710.
  CDP-diacylglycerol <=> Phosphatidylserine. CDP-diacylglycerol + L-Serine <=> CMP + Phosphatidylserine (R01800, EC 2.7.8.8). Catalysed by CDP-diacylglycerol---serine O-phosphatidyltransferase: Bphyt_1332.
  Phosphatidylserine <=> Phosphatidylethanolamine. Phosphatidylserine <=> Phosphatidylethanolamine + CO2 (R02055, EC 4.1.1.65). Catalysed by phosphatidylserine decarboxylase: Bphyt_1331.
  Phosphatidate <=> CDP-diacylglycerol. CTP + Phosphatidate <=> Diphosphate + CDP-diacylglycerol (R01799, EC 2.7.7.41). Catalysed by phosphatidate cytidylyltransferase: Bphyt_2450.
  Phosphatidate <=> 1-Acyl-sn-glycerol 3-phosphate. Phosphatidate + CoA <=> 1-Acyl-sn-glycerol 3-phosphate + Acyl-CoA (R02241, EC 2.3.1.51). Catalysed by 1-acyl-sn-glycerol-3-phosphate acyltransferase: Bphyt_0684, Bphyt_0875, Bphyt_5696.
  Phosphatidylcholine <=> 1,2-Diacyl-sn-glycerol. Phosphatidylcholine + H2O <=> 1,2-Diacyl-sn-glycerol + Choline phosphate (R01312, EC 3.1.4.3). Catalysed by phospholipase C: Bphyt_2708, Bphyt_4267, Bphyt_5018, Bphyt_5185, Bphyt_5961, Bphyt_7094.
